Reactions with no subsystem in Bdellovibrio bacteriovorus EC13
Subsystem of EMBL GEMs Bdellovibrio bacteriovorus EC13, a genome-scale metabolic model of Bdellovibrio bacteriovorus EC13. It holds 20 reactions and 11 genes.

1. NAD(P)H-flavin oxidoreductase (FLDO), EC 1.5.1.39
   Reduced FMN + NADP+ -> FMN + H+ + NADPH  (cytosol)
   Genes: WP_063207213.1

2. Glutaredoxin reductase (GRXR), EC 1.8.4.2
   Glutaredoxin (oxidized) + 2 Reduced glutathione -> Glutaredoxin (reduced) + Oxidized glutathione  (cytosol)
   Genes: WP_063204798.1 or WP_063209264.1

3. SCYSSL (SCYSSL_1)
   2 Reduced glutathione + S-Sulfo-L-cysteine <-> L-Cysteine + Oxidized glutathione + H+ + Sulfite  (cytosol)

4. O succinylhomoserine lyase  L cysteine (SHSL1_1)
   L-Cysteine + O-Succinyl-L-homoserine -> H+ + Succinate + L Cystathionine  (cytosol)

5. Cystathionine g lyase (CYSTGL_1)
   H2O + L Cystathionine -> 2-Oxobutanoate + L-Cysteine + Ammonium  (cytosol)
   Genes: WP_081112144.1

6. Biomass reaction (Growth)
   0.000215957 10-Formyltetrahydrofolate + 0.497466 L-Alanine + 0.000215957 S-Adenosyl-L-methionine + 0.286451 L-Arginine + 0.233442 L-Asparagine + 0.233442 L-Aspartate + 52.4155 ATP + 0.00504062 Calcium + 0.00504062 Chloride + 0.000557809 CoA + 9.68419e-05 Co2+ + 0.129292 CTP + 0.000686609 Cu2+ + 0.0886878 L-Cysteine + 0.0253397 DATP + 0.0261638 DCTP + 0.0261638 DGTP + 0.0253397 DTTP + 0.000215957 FAD + 0.00650293 Fe2+ + 0.00756142 Fe3+ + 0.254849 L-Glutamine + 0.254849 L-Glutamate + 0.59329 Glycine + 0.208303 GTP + 47.0666 H2O + 0.0917461 L-Histidine + 0.281354 L-Isoleucine + 0.189029 Potassium + 0.436303 L-Leucine + 0.332324 L-Lysine + 0.148832 L-Methionine + 0.00840103 Magnesium + 0.000215957 5,10-Methylenetetrahydrofolate + 0.000669178 Mn2+ + 9.68419e-05 Menaquinol 8 + 0.00177318 NAD+ + 0.000432883 NADP+ + 0.179414 L-Phenylalanine + 0.214074 L-Proline + 0.000215957 Pyridoxal 5'-phosphate + 0.000215957 Riboflavin + 0.208977 L-Serine + 0.004201 Sulfate + 0.000215957 5,6,7,8-Tetrahydrofolate + 0.000215957 Thiamine diphosphate + 0.245675 L-Threonine + 0.0550478 L-Tryptophan + 0.133541 L-Tyrosine + 0.0968419 Undecaprenyl-diphospho-N-acetylmuramoyl-(N-acetylglucosamine)-L-ala-D-glu-meso-2,6-diaminopimeloyl-D-ala-D-ala + 0.139553 UTP + 0.409798 L-Valine + 0.000330231 Zinc -> 52.2462 ADP + 52.2462 H+ + 52.242 Phosphate + 0.749462 Diphosphate  (cytosol)

7. Glutathione peroxidase (GTHPe_1)
   Oxidized glutathione + 2 H2O <-> 2 Reduced glutathione + Hydrogen peroxide  (extracellular space)
   Genes: WP_063206267.1

8. 3 hydroxyacyl CoA dehydrogenase  acetoacetyl CoA (HACD1_2)
   Acetoacetyl-CoA + H+ + NADH <-> NAD+ + S 3 Hydroxybutyryl CoA  (cytosol)
   Genes: WP_063207645.1

9. 3 hydroxyacyl CoA dehydratase  3 hydroxybutanoyl CoA (ECOAH1_2)
   S 3 Hydroxybutyryl CoA <-> Crotonoyl-CoA + H2O  (cytosol)

10. 3-ketoacyl-CoA thiolase (KAT2), EC 2.3.1.9
   3-Oxohexanoyl-CoA + CoA -> Acetyl-CoA + Butanoyl-CoA  (cytosol)
   Genes: WP_063207076.1 or WP_063207681.1

11. Hydroxymethylglutaryl CoA synthase (ir) (HMGCOASi), EC 2.3.3.10
   Acetoacetyl-CoA + Acetyl-CoA + H2O -> CoA + H+ + Hydroxymethylglutaryl CoA  (cytosol)

12. Hydroxymethylglutaryl CoA reductase (ir) (HMGCOARi), EC 1.1.1.34
   2 H+ + 2 NADPH + Hydroxymethylglutaryl CoA -> CoA + 2 NADP+ + R Mevalonate  (cytosol)
   Genes: WP_063208139.1

13. 3-ketoacyl-CoA thiolase (KAT3), EC 2.3.1.9
   3-Oxooctanoyl-CoA + CoA -> Acetyl-CoA + Hexanoyl-CoA (n-C6:0CoA)  (cytosol)
   Genes: WP_063207681.1

14. 3-ketoacyl-CoA thiolase (KAT4), EC 2.3.1.9
   3-Oxodecanoyl-CoA + CoA -> Acetyl-CoA + Octanoyl-CoA (n-C8:0CoA)  (cytosol)
   Genes: WP_063207681.1

15. 3-ketoacyl-CoA thiolase (KAT5), EC 2.3.1.9
   3-Oxododecanoyl-CoA + CoA -> Acetyl-CoA + Decanoyl-CoA (n-C10:0CoA)  (cytosol)
   Genes: WP_063207681.1

16. 3-ketoacyl-CoA thiolase (KAT6), EC 2.3.1.9
   3-Oxotetradecanoyl-CoA + CoA -> Acetyl-CoA + Dodecanoyl-CoA (n-C12:0CoA)  (cytosol)
   Genes: WP_063207681.1

17. 3-ketoacyl-CoA thiolase (KAT7), EC 2.3.1.9
   3-Oxohexadecanoyl-CoA + CoA -> Acetyl-CoA + Tetradecanoyl-CoA (n-C14:0CoA)  (cytosol)
   Genes: WP_063207681.1

18. Nicotinate phosphoribosyltransferase (NCTPPRT)
   Nicotinate D-ribonucleotide + Diphosphate <-> H+ + Nicotinate + 5-Phospho-alpha-D-ribose 1-diphosphate  (cytosol)

19. Phosphoglycerate kinase (PGK_1)
   3-Phospho-D-glyceroyl phosphate + ADP <-> 3-Phospho-D-glycerate + ATP  (cytosol)
   Genes: WP_063208870.1

20. Phosphoglycerate mutase (PGM_1), EC 5.4.2.12
   3-Phospho-D-glycerate <-> D-Glycerate 2-phosphate  (cytosol)
   Genes: WP_081112229.1